# De Novo Triacylglycerol Biosynthesis TG(22:0/i-12:0/17:0) (SMP0036485, PW037387)

Organism: Homo sapiens
Category: Metabolic

## Summary
A triglyceride (TG, triacylglycerol, TAG, or triacylglyceride) is an ester derived from glycerol and three fatty acids. Triglycerides are the main constituents of body fat in humans and other animals, as well as vegetable fat. They are also present in the blood to enable the bidirectional transference of adipose fat and blood glucose from the liver, and are a major component of human skin oils. (Wikipedia) De novo biosynthesis of triglycerides is also known as the phosphatidic acid pathway, and it is mainly associated with the liver and adipose tissue. All membrane-localized enzymes are coloured dark green in the image. First, dihydroxyacetone phosphate (or glycerone phosphate) from glycolysis is used by the cytosolic enzyme glycerol-3-phosphate dehydrogenase [NAD(+)] to synthesize sn-glycerol 3-phosphate. Second, the mitochondrial outer membrane enzyme glycerol-3-phosphate acyltransferase esterifies an acyl-group to the sn-1 position of sn-glycerol 3-phosphate to form 1-acyl-sn-glycerol 3-phosphate (lysophosphatidic acid or LPA). The next three steps are localized to the endoplasmic reticulum membrane. The enzyme 1-acyl-sn-glycerol-3-phosphate acyltransferase converts LPA into phosphatidic acid (1,2-diacyl-sn-glycerol 3-phosphate) by esterifying an acyl-group to the sn-2 position of the glycerol backbone. Next, magnesium-dependent phosphatidate phosphatase catalyzes the conversion of phosphatidic acid into diacylglycerol. Last, the enzyme diacylglycerol O-acyltransferase synthesizes triacylglycerol from diacylglycerol and a fatty acyl-CoA.

## Steps
1. NADH + Dihydroxyacetone phosphate + Hydrogen Ion => NAD + Glycerol 3-phosphate; catalysed by Glycerol-3-phosphate dehydrogenase [NAD(+)], cytoplasmic (GPD1)
2. Docosanoyl-CoA + Glycerol 3-phosphate => Coenzyme A + LPA(22:0/0:0); catalysed by Glycerol-3-phosphate acyltransferase 1, mitochondrial (GPAM)
3. Isododecanoyl-CoA + LPA(22:0/0:0) => Coenzyme A + PA(22:0/i-12:0); catalysed by 1-acyl-sn-glycerol-3-phosphate acyltransferase alpha (AGPAT1)
4. Water + PA(22:0/i-12:0) => DG(22:0/i-12:0/0:0) + Phosphate; catalysed by Phosphatidate phosphatase LPIN1 (LPIN1)
5. DG(22:0/i-12:0/0:0) + Heptadecanoyl-CoA => Coenzyme A + TG(22:0/i-12:0/17:0); catalysed by Diacylglycerol O-acyltransferase 1 (DGAT1)

## Linked pathways
Glycolysis via Dihydroxyacetone phosphate

## Proteins
Glycerol-3-phosphate acyltransferase 1, mitochondrial (GPAM, Q9HCL2); Glycerol-3-phosphate dehydrogenase [NAD(+)], cytoplasmic (GPD1, P21695); 1-acyl-sn-glycerol-3-phosphate acyltransferase alpha (AGPAT1, Q99943); Diacylglycerol O-acyltransferase 1 (DGAT1, O75907); Phosphatidate phosphatase LPIN1 (LPIN1, Q14693)

## Metabolites
Coenzyme A; DG(22:0/i-12:0/0:0); Dihydroxyacetone phosphate; Docosanoyl-CoA; Glycerol 3-phosphate; Heptadecanoyl-CoA; Hydrogen Ion; Isododecanoyl-CoA; LPA(22:0/0:0); NAD; NADH; PA(22:0/i-12:0); Phosphate; TG(22:0/i-12:0/17:0); Water

## References
PMID 18238778, PMID 21873652, PMID 16214399, PMID 8944226, PMID 24549054, PMID 7772607, PMID 14702039, PMID 17974005